Exchange/demand reactions in Homo sapiens (part 1 of 3)
Subsystem of model (SysBioChalmers/EnzymeConstrained_humanModels), a genome-scale metabolic model of Homo sapiens. It holds 800 reactions and 7 genes.

1. Serpin Peptidase Inhibitor, Clade A (Alpha-1 Antiproteinase, Antitrypsin), Member 1 Protein Assembly
   26 alanine + 7 arginine + 19 asparagine + 24 aspartate + 1672 ATP + 3 cysteine + 32 glutamate + 18 glutamine + 24 glycine + 1672 H2O + 13 histidine + 20 isoleucine + 51 leucine + 34 lysine + 10 methionine + 27 phenylalanine + 19 proline + 25 serine + 30 threonine + 3 tryptophan + 6 tyrosine + 27 valine → 1254 ADP + 418 AMP + antitrypsin + 1254 Pi + 418 PPi  (cytosol)
   Genes: SERPINA1
   Evidence: PMID 10049700, 10574970, 11389679, 11557028, 11564694, 12824232, 12930836, 14574404, 16288981, 911815

2. NADH Dehydrogenase (Ubiquinone) 1, AlphaBeta Subcomplex, 1 Protein Assembly
   11 alanine + 9 arginine + asparagine + 8 aspartate + 496 ATP + 2 cysteine + 5 glutamate + 7 glutamine + 6 glycine + 496 H2O + histidine + 4 isoleucine + 20 leucine + 4 lysine + 5 methionine + 3 phenylalanine + 9 proline + 8 serine + 6 threonine + 4 tyrosine + 11 valine → 372 ADP + 124 AMP + apo-[ACP] + 372 Pi + 124 PPi  (cytosol)
   Genes: NDUFAB1
   Evidence: PMID 10049700, 10574970, 11389679, 11557028, 11564694, 12824232, 12930836, 14574404, 16288981, 911815

3. Acp Protein Assembly
   3 alanine + arginine + asparagine + 13 aspartate + 348 ATP + cysteine + 9 glutamate + 3 glutamine + 3 glycine + 348 H2O + histidine + 8 isoleucine + 10 leucine + 7 lysine + 5 methionine + 3 phenylalanine + 5 proline + 3 serine + threonine + 4 tyrosine + 6 valine → 261 ADP + 87 AMP + mitoApo-[ACP] + 261 Pi + 87 PPi  (mitochondria)
   Genes: NDUFAB1
   Evidence: PMID 10049700, 10574970, 11389679, 11557028, 11564694, 12824232, 12930836, 14574404, 16288981, 911815

4. Adf Protein Assembly, EC 3.1.1.13
   8 alanine + 3 asparagine + 7 aspartate + 420 ATP + 5 cysteine + 10 glutamate + 5 glutamine + 5 glycine + 420 H2O + histidine + 4 isoleucine + 6 leucine + 12 lysine + 3 methionine + 9 phenylalanine + 3 proline + 7 serine + 4 threonine + tryptophan + tyrosine + 11 valine → 315 ADP + 105 AMP + 315 Pi + 105 PPi + thioredoxin  (cytosol)
   Genes: TXN
   Evidence: PMID 14702039, 15164053, 16097034, 1874447, 1998498, 2176490, 2785919, 3170595

5. Mtrx Protein Assembly, EC 3.1.1.13
   11 alanine + 9 arginine + 4 asparagine + 12 aspartate + 664 ATP + 3 cysteine + 6 glutamate + 10 glutamine + 10 glycine + 664 H2O + 3 histidine + 9 isoleucine + 15 leucine + 11 lysine + 4 methionine + 6 phenylalanine + 12 proline + 8 serine + 12 threonine + 2 tryptophan + 2 tyrosine + 17 valine → 498 ADP + 166 AMP + 498 Pi + 166 PPi + thioredoxin  (cytosol)
   Genes: TXN2
   Evidence: PMID 10591208, 12032145, 12080052, 15461802, 15489334, 16195549

6. Glycogenin Protein Assembly
   22 alanine + 12 arginine + 12 asparagine + 26 aspartate + 1400 ATP + 6 cysteine + 15 glutamate + 14 glutamine + 18 glycine + 1400 H2O + 9 histidine + 12 isoleucine + 39 leucine + 18 lysine + 8 methionine + 20 phenylalanine + 15 proline + 31 serine + 25 threonine + 7 tryptophan + 13 tyrosine + 28 valine → 1050 ADP + 350 AMP + glycogenin + 1050 Pi + 350 PPi  (cytosol)
   Genes: GYG1
   Evidence: PMID 10395894, 10721716, 15489334, 8602861, 8661012

7. Alkaline Ceramidase 1 (Acer1) Or Alkaline Ceramidase 3 (Acer3)
   H2O + dihydroceramide pool → sphinganine + R Total  (endoplasmic reticulum)
   Genes: ACER3

8. Alkaline Ceramidase 2 (Acer2) Or Alkaline Ceramidase 3 (Acer3)
   ceramide pool + H2O → sphingosine + R Total  (Golgi apparatus)
   Genes: ACER3

9. Albumin Protein Assembly
   63 alanine + 27 arginine + 17 asparagine + 36 aspartate + 2436 ATP + 35 cysteine + 62 glutamate + 20 glutamine + 13 glycine + 2436 H2O + 16 histidine + 9 isoleucine + 64 leucine + 60 lysine + 7 methionine + 35 phenylalanine + 24 proline + 28 serine + 29 threonine + 2 tryptophan + 19 tyrosine + 43 valine → 1827 ADP + 609 AMP + 1827 Pi + 609 PPi + albumin  (cytosol)
   Genes: ALB
   Evidence: PMID 10049700, 10574970, 11389679, 11557028, 11564694, 12824232, 12930836, 14574404, 16288981, 911815

10. HMR_7108
   benzo[a]pyrene [extracellular] ⇌ benzo[a]pyrene [boundary]

11. HMR_7110
   naphthalene [extracellular] ⇌ naphthalene [boundary]

12. HMR_7112
   aflatoxin B1 [extracellular] ⇌ aflatoxin B1 [boundary]

13. HMR_7114
   trichloroethene [extracellular] ⇌ trichloroethene [boundary]

14. HMR_7116
   bromobenzene [extracellular] ⇌ bromobenzene [boundary]

15. HMR_7118
   7,12-dimethylbenz[a]anthracene [extracellular] ⇌ 7,12-dimethylbenz[a]anthracene [boundary]

16. HMR_7120
   4-(n-nitrosomethylamino)-1-(3-pyridyl)-1-butanone [extracellular] ⇌ 4-(n-nitrosomethylamino)-1-(3-pyridyl)-1-butanone [boundary]

17. HMR_7122
   1-nitronaphthalene [extracellular] ⇌ 1-nitronaphthalene [boundary]

18. HMR_7124
   1,1-dichloroethylene [extracellular] ⇌ 1,1-dichloroethylene [boundary]

19. HMR_7126
   1,2-dibromoethane [extracellular] ⇌ 1,2-dibromoethane [boundary]

20. HMR_9024
   chylomicron [extracellular] ⇌ chylomicron [boundary]

21. HMR_9808
   propanoate [extracellular] ⇌ propanoate [boundary]

22. HMR_9809
   butyrate [extracellular] ⇌ butyrate [boundary]

23. HMR_9810
   valeric acid [extracellular] ⇌ valeric acid [boundary]

24. HMR_9811
   hexanoic acid [extracellular] ⇌ hexanoic acid [boundary]

25. HMR_9812
   heptylic acid [extracellular] ⇌ heptylic acid [boundary]

26. HMR_9813
   octanoic acid [extracellular] ⇌ octanoic acid [boundary]

27. HMR_9814
   nonanoic acid [extracellular] ⇌ nonanoic acid [boundary]

28. HMR_9815
   decanoic acid [extracellular] ⇌ decanoic acid [boundary]

29. HMR_9816
   undecylic acid [extracellular] ⇌ undecylic acid [boundary]

30. HMR_9033
   NEFA blood pool in [extracellular] ⇌ NEFA blood pool in [boundary]

31. HMR_9034
   glucose [extracellular] ⇌ glucose [boundary]

32. HMR_9035
   linoleate [extracellular] ⇌ linoleate [boundary]

33. HMR_9036
   linolenate [extracellular] ⇌ linolenate [boundary]

34. HMR_9037
   phytanic acid [extracellular] ⇌ phytanic acid [boundary]

35. HMR_9038
   histidine [extracellular] ⇌ histidine [boundary]

36. HMR_9039
   isoleucine [extracellular] ⇌ isoleucine [boundary]

37. HMR_9040
   leucine [extracellular] ⇌ leucine [boundary]

38. HMR_9041
   lysine [extracellular] ⇌ lysine [boundary]

39. HMR_9042
   methionine [extracellular] ⇌ methionine [boundary]

40. HMR_9043
   phenylalanine [extracellular] ⇌ phenylalanine [boundary]

41. HMR_9044
   threonine [extracellular] ⇌ threonine [boundary]

42. HMR_9045
   tryptophan [extracellular] ⇌ tryptophan [boundary]

43. HMR_9046
   valine [extracellular] ⇌ valine [boundary]

44. HMR_9047
   H2O [extracellular] ⇌ H2O [boundary]

45. HMR_9048
   O2 [extracellular] ⇌ O2 [boundary]

46. HMR_9049
   VLDL [extracellular] ⇌ VLDL [boundary]

47. HMR_9052
   chylomicron remnant [extracellular] ⇌ chylomicron remnant [boundary]

48. HMR_9053
   VLDL remnant [extracellular] ⇌ VLDL remnant [boundary]

49. HMR_9055
   LDL remnant [extracellular] ⇌ LDL remnant [boundary]

50. HMR_9058
   CO2 [extracellular] ⇌ CO2 [boundary]

51. HMR_9061
   alanine [extracellular] ⇌ alanine [boundary]

52. HMR_9062
   asparagine [extracellular] ⇌ asparagine [boundary]

53. HMR_9063
   glutamine [extracellular] ⇌ glutamine [boundary]

54. HMR_9064
   tyrosine [extracellular] ⇌ tyrosine [boundary]

55. HMR_9065
   cysteine [extracellular] ⇌ cysteine [boundary]

56. HMR_9066
   arginine [extracellular] ⇌ arginine [boundary]

57. HMR_9067
   glycine [extracellular] ⇌ glycine [boundary]

58. HMR_9068
   proline [extracellular] ⇌ proline [boundary]

59. HMR_9069
   serine [extracellular] ⇌ serine [boundary]

60. HMR_9070
   aspartate [extracellular] ⇌ aspartate [boundary]

61. HMR_9071
   glutamate [extracellular] ⇌ glutamate [boundary]

62. HMR_9072
   Pi [extracellular] ⇌ Pi [boundary]

63. HMR_9073
   NH3 [extracellular] ⇌ NH3 [boundary]

64. HMR_9074
   sulfate [extracellular] ⇌ sulfate [boundary]

65. HMR_9075
   urate [extracellular] ⇌ urate [boundary]

66. HMR_9076
   Fe2+ [extracellular] ⇌ Fe2+ [boundary]

67. HMR_9077
   Na+ [extracellular] ⇌ Na+ [boundary]

68. HMR_9078
   HCO3- [extracellular] ⇌ HCO3- [boundary]

69. HMR_9079
   H+ [extracellular] ⇌ H+ [boundary]

70. HMR_9080
   zinc [extracellular] ⇌ zinc [boundary]

71. HMR_9081
   K+ [extracellular] ⇌ K+ [boundary]

72. HMR_9082
   Ca2+ [extracellular] ⇌ Ca2+ [boundary]

73. HMR_9083
   choline [extracellular] ⇌ choline [boundary]

74. HMR_9084
   ethanolamine [extracellular] ⇌ ethanolamine [boundary]

75. HMR_9085
   glycerol [extracellular] ⇌ glycerol [boundary]

76. HMR_9086
   acetate [extracellular] ⇌ acetate [boundary]

77. HMR_9087
   ornithine [extracellular] ⇌ ornithine [boundary]

78. HMR_9091
   4-aminobutyrate [extracellular] ⇌ 4-aminobutyrate [boundary]

79. HMR_9092
   dopamine [extracellular] ⇌ dopamine [boundary]

80. HMR_9093
   noradrenaline [extracellular] ⇌ noradrenaline [boundary]

81. HMR_9094
   5-hydroxy-L-tryptophan [extracellular] ⇌ 5-hydroxy-L-tryptophan [boundary]

82. HMR_9095
   adrenaline [extracellular] ⇌ adrenaline [boundary]

83. HMR_9096
   Fe3+ [extracellular] ⇌ Fe3+ [boundary]

84. HMR_9097
   D-aspartate [extracellular] ⇌ D-aspartate [boundary]

85. HMR_9098
   D-alanine [extracellular] ⇌ D-alanine [boundary]

86. HMR_9099
   ethanol [extracellular] ⇌ ethanol [boundary]

87. HMR_9100
   5-formyl-THF [extracellular] ⇌ 5-formyl-THF [boundary]

88. HMR_9101
   PNP [extracellular] ⇌ PNP [boundary]

89. HMR_9105
   thiamin-P [extracellular] ⇌ thiamin-P [boundary]

90. HMR_9106
   thiamin-PPP [extracellular] ⇌ thiamin-PPP [boundary]

91. HMR_9107
   heme [extracellular] ⇌ heme [boundary]

92. HMR_9109
   biotin [extracellular] ⇌ biotin [boundary]

93. HMR_9110
   biocytin [extracellular] ⇌ biocytin [boundary]

94. HMR_9111
   heparan sulfate proteoglycan [extracellular] ⇌ heparan sulfate proteoglycan [boundary]

95. HMR_9113
   keratan sulfate I [extracellular] ⇌ keratan sulfate I [boundary]

96. HMR_9114
   keratan sulfate I, degradation product 1 [extracellular] ⇌ keratan sulfate I, degradation product 1 [boundary]

97. HMR_9115
   keratan sulfate II (core 2-linked) [extracellular] ⇌ keratan sulfate II (core 2-linked) [boundary]

98. HMR_9116
   keratan sulfate II (core 4-linked) [extracellular] ⇌ keratan sulfate II (core 4-linked) [boundary]

99. HMR_9117
   chondroitin sulfate A (GalNAc4S-GlcA) proteoglycan [extracellular] ⇌ chondroitin sulfate A (GalNAc4S-GlcA) proteoglycan [boundary]

100. HMR_9118
   chondroitin sulfate B - dermatan sulfate (IdoA2S-GalNAc4S) proteoglycan [extracellular] ⇌ chondroitin sulfate B - dermatan sulfate (IdoA2S-GalNAc4S) proteoglycan [boundary]

101. HMR_9119
   chondroitin sulfate C (GalNAc6S-GlcA) proteoglycan [extracellular] ⇌ chondroitin sulfate C (GalNAc6S-GlcA) proteoglycan [boundary]

102. HMR_9120
   chondroitin sulfate D (GlcNAc6S-GlcA2S) proteoglycan [extracellular] ⇌ chondroitin sulfate D (GlcNAc6S-GlcA2S) proteoglycan [boundary]

103. HMR_9121
   chondroitin sulfate E (GalNAc4,6diS-GlcA) proteoglycan [extracellular] ⇌ chondroitin sulfate E (GalNAc4,6diS-GlcA) proteoglycan [boundary]

104. HMR_9122
   hyaluronate [extracellular] ⇌ hyaluronate [boundary]

105. HMR_9123
   hyaluronan biosynthesis, precursor 1 [extracellular] ⇌ hyaluronan biosynthesis, precursor 1 [boundary]

106. HMR_9124
   de-Fuc form of PA6 [extracellular] ⇌ de-Fuc form of PA6 [boundary]

107. HMR_9125
   PA6 [extracellular] ⇌ PA6 [boundary]

108. HMR_9126
   n2m2nmasn [extracellular] ⇌ n2m2nmasn [boundary]

109. HMR_9129
   estradiol-17beta 3-glucuronide [extracellular] ⇌ estradiol-17beta 3-glucuronide [boundary]

110. HMR_9132
   acetoacetate [extracellular] ⇌ acetoacetate [boundary]

111. HMR_9133
   pyruvate [extracellular] ⇌ pyruvate [boundary]

112. HMR_9134
   (R)-3-hydroxybutanoate [extracellular] ⇌ (R)-3-hydroxybutanoate [boundary]

113. HMR_9135
   L-lactate [extracellular] ⇌ L-lactate [boundary]

114. HMR_9136
   D-lactate [extracellular] ⇌ D-lactate [boundary]

115. HMR_9137
   mannose [extracellular] ⇌ mannose [boundary]

116. HMR_9139
   fructose [extracellular] ⇌ fructose [boundary]
   Evidence: PMID 9686924

117. HMR_9140
   galactose [extracellular] ⇌ galactose [boundary]

118. HMR_9143
   riboflavin [extracellular] ⇌ riboflavin [boundary]

119. HMR_9145
   pantothenate [extracellular] ⇌ pantothenate [boundary]

120. HMR_9146
   folate [extracellular] ⇌ folate [boundary]
   Evidence: PMID 14739191, 14977409, 14998787, 16109384, 16171773, 16750224

121. HMR_9150
   chloride [extracellular] ⇌ chloride [boundary]

122. HMR_9151
   alpha-tocopherol [extracellular] ⇌ alpha-tocopherol [boundary]

123. HMR_9152
   alpha-tocotrienol [extracellular] ⇌ alpha-tocotrienol [boundary]

124. HMR_9153
   gamma-tocopherol [extracellular] ⇌ gamma-tocopherol [boundary]

125. HMR_9154
   gamma-tocotrienol [extracellular] ⇌ gamma-tocotrienol [boundary]

126. HMR_9155
   ITP [extracellular] ⇌ ITP [boundary]

127. HMR_9156
   dITP [extracellular] ⇌ dITP [boundary]

128. HMR_9158
   ascorbate [extracellular] ⇌ ascorbate [boundary]

129. HMR_9159
   thiamin [extracellular] ⇌ thiamin [boundary]
   Evidence: PMID 12488043, 14977409

130. HMR_9160
   hydrogen-cyanide [extracellular] ⇌ hydrogen-cyanide [boundary]

131. HMR_9161
   homoserine [extracellular] ⇌ homoserine [boundary]
   Evidence: PMID 12930836, 16288981, 911815, 10049700, 10574970, 11389679, 11557028, 11564694, 12824232, 14574404

132. HMR_9165
   oxalate [extracellular] ⇌ oxalate [boundary]

133. HMR_9167
   lipoic acid [extracellular] ⇌ lipoic acid [boundary]

134. HMR_9168
   glucosamine [extracellular] ⇌ glucosamine [boundary]
   Evidence: PMID 12750891

135. HMR_9169
   selenate [extracellular] ⇌ selenate [boundary]

136. HMR_9171
   2-acetyl-1-alkyl-sn-glycero-3-phosphocholine [extracellular] ⇌ 2-acetyl-1-alkyl-sn-glycero-3-phosphocholine [boundary]

137. HMR_9201
   citrulline [extracellular] ⇌ citrulline [boundary]

138. HMR_9203
   D-xylose [extracellular] ⇌ D-xylose [boundary]

139. HMR_9204
   glycophosphatidylinositol-(GPI)-anchored-protein-precursor [extracellular] ⇌ glycophosphatidylinositol-(GPI)-anchored-protein-precursor [boundary]

140. HMR_9205
   10-formyl-THF [extracellular] ⇌ 10-formyl-THF [boundary]

141. HMR_9206
   10-formyl-THF-glu(5) [extracellular] ⇌ 10-formyl-THF-glu(5) [boundary]

142. HMR_9207
   10-formyl-THF-glu(6) [extracellular] ⇌ 10-formyl-THF-glu(6) [boundary]

143. HMR_9208
   10-formyl-THF-glu(7) [extracellular] ⇌ 10-formyl-THF-glu(7) [boundary]

144. HMR_9216
   2-hydroxybutyrate [extracellular] ⇌ 2-hydroxybutyrate [boundary]

145. HMR_9219
   L-dopa [extracellular] ⇌ L-dopa [boundary]

146. HMR_9220
   cGMP [extracellular] ⇌ cGMP [boundary]

147. HMR_9230
   5alpha-dihydrotestosterone-glucuronide [extracellular] ⇌ 5alpha-dihydrotestosterone-glucuronide [boundary]

148. HMR_9232
   pentaglutamyl-folate(DHF) [extracellular] ⇌ pentaglutamyl-folate(DHF) [boundary]

149. HMR_9234
   5-methyl-THF [extracellular] ⇌ 5-methyl-THF [boundary]

150. HMR_9235
   pentaglutamyl-folate(THF) [extracellular] ⇌ pentaglutamyl-folate(THF) [boundary]

151. HMR_9236
   hexaglutamyl-folate(DHF) [extracellular] ⇌ hexaglutamyl-folate(DHF) [boundary]

152. HMR_9238
   hexaglutamyl-folate(THF) [extracellular] ⇌ hexaglutamyl-folate(THF) [boundary]

153. HMR_9239
   heptaglutamyl-folate(DHF) [extracellular] ⇌ heptaglutamyl-folate(DHF) [boundary]

154. HMR_9240
   heptaglutamyl-folate(THF) [extracellular] ⇌ heptaglutamyl-folate(THF) [boundary]

155. HMR_9243
   acetone [extracellular] ⇌ acetone [boundary]

156. HMR_9253
   adenine [extracellular] ⇌ adenine [boundary]

157. HMR_9254
   adenosine [extracellular] ⇌ adenosine [boundary]

158. HMR_9255
   ADP [extracellular] ⇌ ADP [boundary]

159. HMR_9257
   etiocholan-3alpha-ol-17-one 3-glucuronide [extracellular] ⇌ etiocholan-3alpha-ol-17-one 3-glucuronide [boundary]

160. HMR_9258
   1-alkyl-2-lysoglycerol-3-phosphocholine [extracellular] ⇌ 1-alkyl-2-lysoglycerol-3-phosphocholine [boundary]

161. HMR_9259
   AKG [extracellular] ⇌ AKG [boundary]

162. HMR_9260
   beta-alanine [extracellular] ⇌ beta-alanine [boundary]

163. HMR_9262
   AMP [extracellular] ⇌ AMP [boundary]

164. HMR_9264
   androsterone-glucuronide [extracellular] ⇌ androsterone-glucuronide [boundary]

165. HMR_9268
   20alpha-hydroxy-4-pregnen-3-one [extracellular] ⇌ 20alpha-hydroxy-4-pregnen-3-one [boundary]

166. HMR_9269
   aquacob(III)alamin [extracellular] ⇌ aquacob(III)alamin [boundary]

167. HMR_9270
   L-arabinose [extracellular] ⇌ L-arabinose [boundary]

168. HMR_9271
   bilirubin-bisglucuronoside [extracellular] ⇌ bilirubin-bisglucuronoside [boundary]

169. HMR_9272
   bilirubin-monoglucuronoside [extracellular] ⇌ bilirubin-monoglucuronoside [boundary]

170. HMR_9273
   bilirubin [extracellular] ⇌ bilirubin [boundary]

171. HMR_9275
   cAMP [extracellular] ⇌ cAMP [boundary]

172. HMR_9279
   cys-gly [extracellular] ⇌ cys-gly [boundary]

173. HMR_9280
   cholate [extracellular] ⇌ cholate [boundary]

174. HMR_9281
   glycocholate [extracellular] ⇌ glycocholate [boundary]

175. HMR_9282
   taurocholate [extracellular] ⇌ taurocholate [boundary]

176. HMR_9283
   glycochenodeoxycholate [extracellular] ⇌ glycochenodeoxycholate [boundary]

177. HMR_9284
   taurochenodeoxycholate [extracellular] ⇌ taurochenodeoxycholate [boundary]

178. HMR_9285
   cholesterol [extracellular] ⇌ cholesterol [boundary]

179. HMR_9286
   citrate [extracellular] ⇌ citrate [boundary]

180. HMR_9287
   CMP [extracellular] ⇌ CMP [boundary]

181. HMR_9290
   creatine [extracellular] ⇌ creatine [boundary]

182. HMR_9292
   L-carnitine [extracellular] ⇌ L-carnitine [boundary]

183. HMR_9295
   cytidine [extracellular] ⇌ cytidine [boundary]

184. HMR_9296
   deoxycytidine [extracellular] ⇌ deoxycytidine [boundary]

185. HMR_9297
   deoxyadenosine [extracellular] ⇌ deoxyadenosine [boundary]

186. HMR_9300
   deoxyguanosine [extracellular] ⇌ deoxyguanosine [boundary]

187. HMR_9301
   dehydroascorbic acid [extracellular] ⇌ dehydroascorbic acid [boundary]

188. HMR_9302
   dehydroepiandrosterone sulfate [extracellular] ⇌ dehydroepiandrosterone sulfate [boundary]

189. HMR_9303
   dihydrofolate [extracellular] ⇌ dihydrofolate [boundary]

190. HMR_9304
   digalactosylceramidesulfate [extracellular] ⇌ digalactosylceramidesulfate [boundary]

191. HMR_9305
   deoxyinosine [extracellular] ⇌ deoxyinosine [boundary]

192. HMR_9310
   deoxyuridine [extracellular] ⇌ deoxyuridine [boundary]

193. HMR_9315
   16-glucuronide-estriol [extracellular] ⇌ 16-glucuronide-estriol [boundary]

194. HMR_9316
   estrone-glucuronide [extracellular] ⇌ estrone-glucuronide [boundary]

195. HMR_9317
   estrone 3-sulfate [extracellular] ⇌ estrone 3-sulfate [boundary]

196. HMR_9318
   formate [extracellular] ⇌ formate [boundary]

197. HMR_9330
   6-deoxy-L-galactose [extracellular] ⇌ 6-deoxy-L-galactose [boundary]

198. HMR_9338
   (5-L-glutamyl)-L-amino acid [extracellular] ⇌ (5-L-glutamyl)-L-amino acid [boundary]

199. HMR_9340
   GDP [extracellular] ⇌ GDP [boundary]

200. HMR_9343
   GMP [extracellular] ⇌ GMP [boundary]

201. HMR_9346
   GQ1b [extracellular] ⇌ GQ1b [boundary]

202. HMR_9348
   guanosine [extracellular] ⇌ guanosine [boundary]

203. HMR_9350
   GSSG [extracellular] ⇌ GSSG [boundary]

204. HMR_9351
   GSH [extracellular] ⇌ GSH [boundary]

205. HMR_9352
   GTP [extracellular] ⇌ GTP [boundary]

206. HMR_9354
   H2O2 [extracellular] ⇌ H2O2 [boundary]

207. HMR_9359
   IDP [extracellular] ⇌ IDP [boundary]

208. HMR_9360
   IMP [extracellular] ⇌ IMP [boundary]

209. HMR_9361
   inositol [extracellular] ⇌ inositol [boundary]

210. HMR_9362
   inosine [extracellular] ⇌ inosine [boundary]

211. HMR_9363
   cystine [extracellular] ⇌ cystine [boundary]

212. HMR_9366
   leukotriene C4 [extracellular] ⇌ leukotriene C4 [boundary]

213. HMR_9367
   LTD4 [extracellular] ⇌ LTD4 [boundary]

214. HMR_9370
   maltose [extracellular] ⇌ maltose [boundary]

215. HMR_9372
   methanol [extracellular] ⇌ methanol [boundary]

216. HMR_9383
   O2- [extracellular] ⇌ O2- [boundary]

217. HMR_9386
   hydroxide [extracellular] ⇌ hydroxide [boundary]

218. HMR_9393
   progesterone [extracellular] ⇌ progesterone [boundary]

219. HMR_9394
   D-proline [extracellular] ⇌ D-proline [boundary]

220. HMR_9396
   prostaglandin E1 [extracellular] ⇌ prostaglandin E1 [boundary]

221. HMR_9397
   prostaglandin E2 [extracellular] ⇌ prostaglandin E2 [boundary]

222. HMR_9399
   pyridoxamine [extracellular] ⇌ pyridoxamine [boundary]

223. HMR_9404
   retinoate [extracellular] ⇌ retinoate [boundary]

224. HMR_9411
   sphingosine-1-phosphate [extracellular] ⇌ sphingosine-1-phosphate [boundary]

225. HMR_9412
   serotonin [extracellular] ⇌ serotonin [boundary]

226. HMR_9415
   succinate [extracellular] ⇌ succinate [boundary]

227. HMR_9416
   sucrose [extracellular] ⇌ sucrose [boundary]

228. HMR_9418
   taurine [extracellular] ⇌ taurine [boundary]

229. HMR_9421
   THF [extracellular] ⇌ THF [boundary]

230. HMR_9423
   thymidine [extracellular] ⇌ thymidine [boundary]

231. HMR_9424
   thyroxine [extracellular] ⇌ thyroxine [boundary]

232. HMR_9426
   trehalose [extracellular] ⇌ trehalose [boundary]

233. HMR_9427
   triiodothyronine [extracellular] ⇌ triiodothyronine [boundary]

234. HMR_9430
   testosterone glucuronide [extracellular] ⇌ testosterone glucuronide [boundary]

235. HMR_9435
   UDP [extracellular] ⇌ UDP [boundary]

236. HMR_9436
   UMP [extracellular] ⇌ UMP [boundary]

237. HMR_9438
   urea [extracellular] ⇌ urea [boundary]

238. HMR_9439
   uridine [extracellular] ⇌ uridine [boundary]

239. HMR_9440
   UTP [extracellular] ⇌ UTP [boundary]

240. HMR_9445
   16-hydroxyhexadecanoic acid [extracellular] ⇌ 16-hydroxyhexadecanoic acid [boundary]

241. HMR_9447
   galactosylglycerol [extracellular] ⇌ galactosylglycerol [boundary]

242. HMR_9450
   XTP [extracellular] ⇌ XTP [boundary]

243. HMR_9453
   etiocholanolone [extracellular] ⇌ etiocholanolone [boundary]

244. HMR_9456
   ADP-glucose [extracellular] ⇌ ADP-glucose [boundary]

245. HMR_9457
   ADP-mannose [extracellular] ⇌ ADP-mannose [boundary]

246. HMR_9458
   D-ribulose [extracellular] ⇌ D-ribulose [boundary]

247. HMR_9462
   hyodeoxycholate [extracellular] ⇌ hyodeoxycholate [boundary]

248. HMR_9682
   4-nitrophenyl-phosphate [extracellular] ⇌ 4-nitrophenyl-phosphate [boundary]

249. HMR_9683
   5-L-gamma-glutamyl [extracellular] ⇌ 5-L-gamma-glutamyl [boundary]

250. HMR_9685
   D-glucitol [extracellular] ⇌ D-glucitol [boundary]

251. HMR_9702
   coproporphyrin III [extracellular] ⇌ coproporphyrin III [boundary]

252. HMR_9736
   cholesterol-ester pool [lysosome] ⇌ cholesterol-ester pool [boundary]

253. Exchange of Cholesterol Ester (from FullR2)
   cholesterol-ester pool [extracellular] ⇌ cholesterol-ester pool [boundary]

254. Demand for Asn-X-Ser/Thr, Lysosomal
   [protein]-L-asparagine [lysosome] → [protein]-L-asparagine [boundary] Closed in the default model.

255. Demand for Alpha-Tocotrienol
   alpha-tocotrienol [cytosol] → alpha-tocotrienol [boundary] Closed in the default model.

256. Demand for dATP
   dATP [mitochondria] → dATP [boundary] Closed in the default model.

257. Demand for dATP, Nuclear
   dATP [nucleus] → dATP [boundary] Closed in the default model.

258. Demand for dCTP
   dCTP [mitochondria] → dCTP [boundary] Closed in the default model.

259. Demand for dCTP, Nuclear
   dCTP [nucleus] → dCTP [boundary] Closed in the default model.

260. Demand for  Deacylated-(Phosphoethanolaminyl-Dimannosyl),(Phosphoethanolaminyl)-Mannosyl-Glucosaminyl-Acylphosphatidylinositol,  Endoplasmatic Reticulum
   dem2emgacpail_prot heparan sulfate [endoplasmic reticulum] → dem2emgacpail_prot heparan sulfate [boundary] Closed in the default model.

261. Demand for  Deacylated-Glycophosphatidylinositol (Gpi)-Anchored Protein,  Endoplasmatic Reticulum
   dgpi_prot heparan sulfate [endoplasmic reticulum] → dgpi_prot heparan sulfate [boundary] Closed in the default model.

262. Demand for dGTP, Mitochondrial
   dGTP [mitochondria] → dGTP [boundary] Closed in the default model.

263. Exchange of dGTP
   dGTP [extracellular] ⇌ dGTP [boundary]

264. Demand for dGTP, Nuclear
   dGTP [nucleus] → dGTP [boundary] Closed in the default model.

265. Demand for dTTP
   dTTP [mitochondria] → dTTP [boundary] Closed in the default model.

266. Exchange of dTTP
   dTTP [extracellular] ⇌ dTTP [boundary]

267. Demand for dTTP, Nuclear
   dTTP [nucleus] → dTTP [boundary] Closed in the default model.

268. Demand for Ethanolamine Phosphate
   ethanolamine-phosphate [endoplasmic reticulum] → ethanolamine-phosphate [boundary] Closed in the default model.

269. Demand for  Glycophosphatidylinositol (Gpi) Signal Sequence (C-Terminal Peptide),  Endoplasmatic Reticulum
   gpi_sig [endoplasmic reticulum] → gpi_sig [boundary] Closed in the default model.

270. Demand for  Phosphoethanolaminyl-Trimannosyl-Glucosaminyl-Acylphosphatidylinositol (H6),  Endoplasmatic Reticulum
   m3gacpail_prot heparan sulfate [endoplasmic reticulum] → m3gacpail_prot heparan sulfate [boundary] Closed in the default model.

271. Demand for  ({[(mannosyl),(phosphoethanolaminyl)]-dimannosyl},{phosphoethanolaminyl})-mannosyl-glucosaminyl-acylphosphatidylinositol-Protein (M4B),  Endoplasmatic Reticulum
   mem2emgacpail_prot heparan sulfate [endoplasmic reticulum] → mem2emgacpail_prot heparan sulfate [boundary] Closed in the default model.

272. Demand for Ser/Thr, Lysosomal
   Protein-Linked Serine Or Threonine Residue (O-Glycosylation Site) [lysosome] → Protein-Linked Serine Or Threonine Residue (O-Glycosylation Site) [boundary] Closed in the default model.

273. Demand for Ser-Gly/Ala-X-Gly, Lysosomal
   [protein]-L-serine [lysosome] → [protein]-L-serine [boundary] Closed in the default model.

274. Demand for  Spermine,  Cytosolic
   spermine [cytosol] → spermine [boundary] Closed in the default model.

275. Demand for  T-Antigen (Core 1),  Golgi Apparatus
   T-antigen [Golgi apparatus] → T-antigen [boundary] Closed in the default model.

276. Demand for Gamma-Tocopherol
   gamma-tocopherol [cytosol] → gamma-tocopherol [boundary] Closed in the default model.

277. Exchange of Adrenic Acid
   adrenic acid [extracellular] ⇌ adrenic acid [boundary]

278. Exchange of Arachidate
   eicosanoate [extracellular] ⇌ eicosanoate [boundary]

279. Exchange of Nc20:4
   arachidonate [extracellular] ⇌ arachidonate [boundary]

280. Exchange of ATP
   ATP [extracellular] ⇌ ATP [boundary]

281. Exchange of Clupanodonic Acid (Docosapentaenoic (N-3))
   DPA [extracellular] ⇌ DPA [boundary]

282. Exchange of Nc22:6
   DHA [extracellular] ⇌ DHA [boundary]

283. Exchange of Diglyceride
   1,2-diacylglycerol-LD-TAG pool [extracellular] ⇌ 1,2-diacylglycerol-LD-TAG pool [boundary]

284. Exchange of Docosa-4, 7, 10, 13, 16-Pentaenoic Acid (N-6)
   (4Z,7Z,10Z,13Z,16Z)-DPA [extracellular] ⇌ (4Z,7Z,10Z,13Z,16Z)-DPA [boundary]

285. Exchange of Dihomo-Gamma-Linolenic Acid (N-6)
   dihomo-gamma-linolenate [extracellular] ⇌ dihomo-gamma-linolenate [boundary]

286. Exchange of Eicosatetranoic Acid
   omega-3-arachidonic acid [extracellular] ⇌ omega-3-arachidonic acid [boundary]

287. Exchange of Elaidic Acid
   elaidate [extracellular] ⇌ elaidate [boundary]

288. Exchange of Glycogen, Structure 2 (Glycogenin-1, 6-{7[1, 4-Glc], 4[1, 4-Glc]})
   glycogenin G4G7 [extracellular] ⇌ glycogenin G4G7 [boundary]

289. Exchange of Glycogen, Structure 4 (Glycogenin-1, 6-{2[1, 4-Glc], [1, 4-Glc]})
   Glycogen, Structure 4 (Glycogenin-1,6-{2[1,4-Glc], [1,4-Glc]}) [extracellular] ⇌ Glycogen, Structure 4 (Glycogenin-1,6-{2[1,4-Glc], [1,4-Glc]}) [boundary]

290. Exchange of Hexadecanoate (N-C16:0)
   palmitate [extracellular] ⇌ palmitate [boundary]

291. Exchange of Hexadecenoate (N-C16:1)
   palmitolate [extracellular] ⇌ palmitolate [boundary]

292. Exchange of Hexacosanoate (N-C26:0)
   cerotic acid [extracellular] ⇌ cerotic acid [boundary]

293. Exchange of Histamine
   histamine [extracellular] ⇌ histamine [boundary]

294. Exchange of Heptadecanoate
   margaric acid [extracellular] ⇌ margaric acid [boundary]

295. Exchange of Lignoceric Acid
   lignocerate [extracellular] ⇌ lignocerate [boundary]

296. Exchange of Linoelaidic Acid
   (6Z,9Z)-octadecadienoic acid [extracellular] ⇌ (6Z,9Z)-octadecadienoic acid [boundary]

297. Exchange of Gamma-Linolenic Acid
   gamma-linolenate [extracellular] ⇌ gamma-linolenate [boundary]

298. Exchange of Lysophosphatidylcholine
   2-lysolecithin pool [extracellular] ⇌ 2-lysolecithin pool [boundary]

299. Exchange of Nervonic Acid
   nervonic acid [extracellular] ⇌ nervonic acid [boundary]

300. Exchange of Octadecanoate (N-C18:0)
   stearate [extracellular] ⇌ stearate [boundary]

301. Exchange of Octadecenoate (N-C18:1)
   oleate [extracellular] ⇌ oleate [boundary]

302. Exchange of Phosphatidylcholine (Homo Sapiens)
   PC-LD pool [extracellular] ⇌ PC-LD pool [boundary]

303. Exchange of Phosphatidylethanolamine
   PE-LD pool [extracellular] ⇌ PE-LD pool [boundary]

304. Exchange of Phosphatidylglycerol (Homo Sapiens)
   PG-CL pool [extracellular] ⇌ PG-CL pool [boundary]

305. Exchange of Phosphatidylserine (Homo Sapiens)
   PS-LD pool [extracellular] ⇌ PS-LD pool [boundary]

306. Exchange of Pentadecanoate
   pentadecylic acid [extracellular] ⇌ pentadecylic acid [boundary]

307. Exchange of R Total
   R Total [extracellular] ⇌ R Total [boundary]

308. Exchange of R Total 2 Position
   R Total 2 Position [extracellular] ⇌ R Total 2 Position [boundary]

309. Exchange of R Total 3 Position
   R Total 3 Position [extracellular] ⇌ R Total 3 Position [boundary]

310. Exchange of Stearidonic Acid
   stearidonic acid [extracellular] ⇌ stearidonic acid [boundary]

311. Exchange of Triacylglycerol (Homo Sapiens)
   TAG-VLDL pool [extracellular] ⇌ TAG-VLDL pool [boundary]

312. Exchange of Tetracosahexaenoic Acid, N-3
   (6Z,9Z,12Z,15Z,18Z,21Z)-THA [extracellular] ⇌ (6Z,9Z,12Z,15Z,18Z,21Z)-THA [boundary]

313. Exchange of Tetracosapentaenoic Acid, N-3
   (9Z,12Z,15Z,18Z,21Z)-TPA [extracellular] ⇌ (9Z,12Z,15Z,18Z,21Z)-TPA [boundary]

314. Exchange of Tetracosapentaenoic Acid, N-6
   (6Z,9Z,12Z,15Z,18Z)-TPA [extracellular] ⇌ (6Z,9Z,12Z,15Z,18Z)-TPA [boundary]

315. Exchange of Tetracosatetraenoic Acid N-6
   (9Z,12Z,15Z,18Z)-TTA [extracellular] ⇌ (9Z,12Z,15Z,18Z)-TTA [boundary]

316. Exchange of Timnodonic Acid
   EPA [extracellular] ⇌ EPA [boundary]

317. Exchange of Tetradecanoate (N-C14:0)
   myristic acid [extracellular] ⇌ myristic acid [boundary]

318. Exchange of Vaccenic Acid
   cis-vaccenic acid [extracellular] ⇌ cis-vaccenic acid [boundary]

319. Exchange of 7-Alpha, 24(S)-Dihydroxycholesterol
   cholest-5-ene-3beta,7alpha,24(S)-triol [extracellular] ⇌ cholest-5-ene-3beta,7alpha,24(S)-triol [boundary]

320. Citrulline Sink
   citrulline [cytosol] → citrulline [boundary] Closed in the default model.

321. Glycophosphatidylinositol (Gpi)-Anchored Protein Precursor Sink
   glycophosphatidylinositol-(GPI)-anchored-protein-precursor [endoplasmic reticulum] → glycophosphatidylinositol-(GPI)-anchored-protein-precursor [boundary] Closed in the default model.

322. Exchange of CTP
   CTP [extracellular] ⇌ CTP [boundary]

323. Exchange of dGMP
   dGMP [extracellular] ⇌ dGMP [boundary]

324. Exchange of Glycerone
   glycerone [extracellular] ⇌ glycerone [boundary]

325. Exchange of Glycerone Phosphate
   DHAP [extracellular] ⇌ DHAP [boundary]

326. Exchange of dTMP
   dTMP [extracellular] ⇌ dTMP [boundary]

327. Exchange of Flavin Adenine Dinucleotide Oxidized
   FAD [extracellular] ⇌ FAD [boundary]

328. Exchange of Alpha-D-Glucose 1-Phosphate
   glucose-1-phosphate [extracellular] ⇌ glucose-1-phosphate [boundary]

329. Exchange of Gamma-Glutamyl-Beta-Cyanoalanine
   gamma-glutamyl-beta-cyanoalanine [extracellular] ⇌ gamma-glutamyl-beta-cyanoalanine [boundary]

330. Exchange of Uroporphyrinogeni
   uroporphyrinogen I [extracellular] ⇌ uroporphyrinogen I [boundary]

331. Exchange of Coproporphyrinogeni
   coproporphyrinogen I [extracellular] ⇌ coproporphyrinogen I [boundary]

332. Exchange of Gamma-Glutamyl-3-Aminopropiononitrile
   gamma-glutamyl-3-aminopropiononitrile [extracellular] ⇌ gamma-glutamyl-3-aminopropiononitrile [boundary]

333. Exchange of Gm2-Pool
   GM2 [extracellular] ⇌ GM2 [boundary]

334. Exchange of Gm1-Pool
   GM1 [extracellular] ⇌ GM1 [boundary]